Model Exported from COBRA Toolbox (emilpaulitz/PCM): MetaCyc:guanosine ribonucleotides de novo biosynthesis
Organism: an organism or community that the file does not name
5 reactions and 1 gene.

- Adenosine 5-triphosphate + Guanosine diphosphate => Adenosine 5-diphosphate + Guanosine triphosphate in the chloroplast. ATP:GDP phosphotransferase (EC 2.7.4.6), encoded by ATCol_0_5G60300.
- Adenosine 5-diphosphate + 2 H+, proton + Guanosine diphosphate => Adenosine 5-triphosphate + GMP in the chloroplast. ATP:GMP phosphotransferase (reversible), no gene assigned. Imported from aragem model, gpr from Uniprot
- Adenosine 5-triphosphate + GMP => Adenosine 5-diphosphate + 2 H+, proton + Guanosine diphosphate in the chloroplast. ATP:GMP phosphotransferase, no gene assigned. Imported from aragem model, gpr from Uniprot
- H2O, water + H+, proton + Inosine 5-Monophosphate + NAD+ => NADH + Xanthosine 5'-phosphate in the chloroplast. IMP:NAD+ oxidoreductase, no gene assigned. Evidence and GPR from Uniprot or BRENDA
- NADH + Xanthosine 5'-phosphate => H2O, water + H+, proton + Inosine 5-Monophosphate + NAD+ in the chloroplast. IMP:NAD+ oxidoreductase (reversible), no gene assigned. Evidence and GPR from Uniprot or BRENDA